Galactose metabolism in Streptococcus agalactiae GB00640
Subsystem of AGORA2 Streptococcus agalactiae GB00640, a genome-scale metabolic model of Streptococcus agalactiae GB00640, version 2.01. It holds 9 reactions and 16 genes.

1. 2-dehydro-3-deoxy-6-phosphogalactonate aldolase, EC 4.1.2.21
   2-Dehydro-3-deoxy-D-galactonate 6-phosphate <-> Glyceraldehyde 3-phosphate + Pyruvate  (cytosol)
   Genes: SAG0334_RS113210 or WP_000358073.1

2. Tagatose-bisphosphate aldolase, EC 4.1.2.40
   D-Tagatose 1,6-biphosphate <-> Dihydroxyacetone phosphate + Glyceraldehyde 3-phosphate  (cytosol)
   Genes: SAG0334_RS114130

3. galactose-6-phosphate isomerase, EC 5.3.1.26
   6-Phospho-D-galactose <-> D-Tagatose 6-phosphate  (cytosol)
   Genes: SAG0334_RS114145 or SAG0334_RS114140

4. Galactokinase, EC 2.7.1.6
   ATP + D-Galactose -> ADP + D-galactopyranose 1-phosphate + proton  (cytosol)
   Genes: SAG0334_RS115830 or WP_000136463.1

5. Galactose-1-Phosphate Uridylyltransferase, EC 2.7.7.10, 2.7.7.64
   D-galactopyranose 1-phosphate + proton + UTP <-> Diphosphate + UDP-D-galactose(2-)  (cytosol)
   Genes: SAG0334_RS115825 or SAG0334_RS113535 or WP_000978443.1

6. UDPglucose 4-Epimerase, EC 5.1.3.2
   UDPglucose <-> UDP-D-galactose(2-)  (cytosol)
   Genes: SAG0334_RS114105 or WP_000279623.1 or SAG0334_RS115820

7. UDPglucose-Hexose-1-Phosphate Uridylyltransferase, EC 2.7.7.12
   D-galactopyranose 1-phosphate + UDPglucose <-> D-Glucose 1-phosphate + UDP-D-galactose(2-)  (cytosol)

8. UTP-Glucose-1-Phosphate Uridylyltransferase, EC 2.7.7.9
   D-Glucose 1-phosphate + proton + UTP <-> Diphosphate + UDPglucose  (cytosol)
   Genes: galU or SAG0334_RS117345

9. 1,4-Lactone hydroxyacylhydrolase
   1,4-Lactone + Water <-> 4-Hydroxyacid + proton  (cytosol)
   Genes: WP_000240194.1